One subsystem of akk_GCF_000020225.1 (Zhangjyfree/fast-mic-manuscript), a genome-scale metabolic model of an organism or community that the file does not name: 4 reactions and 2 genes.

- CoA + Succinate + GTP → Phosphate + Succinyl-CoA + GDP in the cytosol. Succinate:CoA ligase (GDP-forming) (EC 6.2.1.4), encoded by NC_010655_1_1721 and NC_010655_1_1722.
- CoA + Succinate + ITP → Phosphate + Succinyl-CoA + IDP in the cytosol. Succinate:CoA ligase (IDP-forming) (EC 6.2.1.4), encoded by NC_010655_1_1721 and NC_010655_1_1722.
- H+ + CoA + ITP + Itaconate ⇌ Phosphate + IDP + Itaconyl-CoA in the cytosol. Itaconate:CoA ligase (IDP-forming) (EC 6.2.1.4), encoded by NC_010655_1_1721 and NC_010655_1_1722.
- H+ + CoA + GTP + Itaconate ⇌ Phosphate + GDP + Itaconyl-CoA in the cytosol. Itaconate:CoA ligase (GDP-forming) (EC 6.2.1.4), encoded by NC_010655_1_1721 and NC_010655_1_1722.

Genes: NC_010655_1_1721, NC_010655_1_1722

Subsystem: itaconate degradation